AGORA2 Staphylococcus aureus M1126, a genome-scale metabolic model of Staphylococcus aureus M1126: subsystems with one or two reactions

Polycyclic aromatic hydrocarbon degradation
1. Salicylate hydroxylase (EC 1.14.13.1)
   1-Hydroxy-2-naphthoate + 2 H+ + NADH + O2 => 1,2-Naphthalenediol + CO2 + H2O + NAD+  (cytosol)
   Genes: WW7_RS15080
2. salicylate,NADH:oxygen oxidoreductase (1-hydroxylating, decarboxylating), EC 1.14.13.1
   H+ + NADH + O2 + Salicylic acid, o-Hydroxybenzoic acid => Catechol + CO2 + H2O + NAD+  (cytosol)
   Genes: WW7_RS15080

Benzoate degradation
1. 4-oxalocrotonate tautomerase, EC 5.3.2.6
   2-Hydroxymuconate <=> 4-Oxalocrotonate  (cytosol)
   Genes: WW7_RS10195

Vitamin B6 metabolism
1. 4-Hydroxy-L-threonine synthase, EC 4.2.3.1
   H2O + O-Phospho-4-hydroxy-L-threonine => 4-Hydroxy-L-threonine + phosphate  (cytosol)
   Genes: WW7_RS10030
2. Pyridoxine biosynthesis glutamine amidotransferase, EC 2.4.2.-
   Glyceraldehyde 3-phosphate + L-glutamine + D-ribulose 5-phosphate(2-) => L-glutamate + 3 H2O + H+ + phosphate + Pyridoxal 5-phosphate  (cytosol)
   Genes: WW7_RS06435 or WW7_RS06430

Aminobenzoate degradation
1. 4-Nitrophenyl phosphate phosphohydrolase, EC 3.1.3.1, 3.1.3.2, 3.1.3.41
   4-nitrophenyl phosphate(2-) + H2O => H+ + phosphate + 4-Hydroxynitrobenzene, p-Nitrophenol  (cytosol)
   Genes: WW7_RS16670
2. Acylamide aminohydrolase, EC 3.5.1.4
   Benzamide + H2O => benzoate + Ammonium  (cytosol)
   Genes: WW7_RS13725

Methane metabolism
1. D-arabino-3-Hexulose 6-phosphate formaldehyde-lyase, EC 4.1.2.43
   formaldehyde + D-ribulose 5-phosphate(2-) <=> D-arabino-6-Phospho-hex-3-ulose  (cytosol)
   Genes: WW7_RS06685
2. 6-phospho-3-hexuloisomerase, EC 5.3.1.27
   D-arabino-6-Phospho-hex-3-ulose <=> D-Fructose 6-phosphate  (cytosol)
   Genes: WW7_RS06690

tRNA Charging
1. glutamyl-tRNA reductase, EC 1.2.1.70
   L-Glutamyl-tRNA(Glu) + H+ + NADPH => L-Glutamate 1-semialdehyde + NADP+ + tRNA (Glu)  (cytosol)
   Genes: WW7_RS11685
2. Glutamyl-tRNA synthetase, EC 6.1.1.17
   ATP + L-glutamate + tRNA (Glu) => AMP + L-Glutamyl-tRNA(Glu) + Diphosphate  (cytosol)
   Genes: WW7_RS06475

Miscellaneous
1. Carboxylic Acid Dissociation, EC 4.2.1.1
   CO2 + H2O <=> H+ + Bicarbonate  (cytosol)

Selenoamino acid metabolism
1. Cystathionine Gamma-Lyase, EC 4.4.1.1
   H2O + selenomethionine <=> 2-Oxobutanoate + Methaneselenol + Ammonium  (cytosol)
   Genes: 1169266.3.381.peg

Biosynthesis of siderophore group nonribosomal peptides
1. isochorismatase, EC 3.3.2.1
   H2O + Isochorismate => 2,3-Dihydro-2,3-dihydroxybenzoate + Pyruvate  (cytosol)
   Genes: WW7_RS16760

Nitrogen metabolism
1. nitric oxide dioxygenase, EC 1.14.12.17
   NADH + 2 Nitric oxide + 2 O2 => H+ + NAD+ + 2 Nitrate  (cytosol)
   Genes: 1169266.3.184_88.peg
2. nitric oxide dioxygenase, EC 1.14.12.17
   NADPH + 2 Nitric oxide + 2 O2 => H+ + NADP+ + 2 Nitrate  (cytosol)
   Genes: 1169266.3.184_88.peg

Oxidative phosphorylation
1. Inorganic Diphosphatase, EC 3.6.1.1
   H2O + Diphosphate => H+ + 2 phosphate  (cytosol)
   Genes: WW7_RS13245

Lipoate metabolism
1. RE1944, EC 2.3.1.65
   ATP + Lipoate <=> lipoyl-AMP(1-) + Diphosphate  (cytosol)
   Genes: WW7_RS08720 or WW7_RS05375

Sulfur metabolism
1. sulfite reductase (NADPH2), EC 1.8.1.2
   5 H+ + 3 NADPH + Sulfite => 3 H2O + Hydrogen sulfide + 3 NADP+  (cytosol)
   Genes: 1169266.3.2468_15.peg
2. Thioredoxin Reductase (NADPH), EC 1.6.4.5, 1.8.1.9
   H+ + NADPH + Oxidized thioredoxin => NADP+ + Reduced thioredoxin  (cytosol)
   Genes: WW7_RS15415 or WW7_RS10755 or WW7_RS07640

Others
1. Peptide-methionine thioredoxin-disulfide S-oxidoreductase
   H2O + Peptide-L-methionine + Oxidized thioredoxin <=> Peptide-L-methionine (R)-S-oxide + Reduced thioredoxin  (cytosol)
   Genes: WW7_RS10490